Glutathione Metabolism (SMP0404843)

Organism: Bacteroides salyersiae WAL 10018 = DSM 18765 = JCM 12988
Category: Metabolite Pathway / Metabolic
Propagated by homology from SMP0000853

Description
The biosynthesis of glutathione starts with the introduction of L-glutamic acid through either a glutamate:sodium symporter, glutamate / aspartate : H+ symporter GltP or a glutamate / aspartate ABC transporter. Once in the cytoplasm, L-glutamice acid reacts with L-cysteine through an ATP glutamate-cysteine ligase resulting in gamma-glutamylcysteine. This compound reacts which Glycine through an ATP driven glutathione synthetase thus catabolizing Glutathione. This compound is metabolized through a spontaneous reaction with an oxidized glutaredoxin resulting in a reduced glutaredoxin and an oxidized glutathione. This compound is reduced by a NADPH glutathione reductase resulting in a glutathione. Glutathione can then be degraded into various different glutathione containing compounds by reacting with a napthalene or Bromobenzene-2,3-oxide through a glutathione S-transferase.